One subsystem of halo_metacyc_kegg (Halo-GEM), a genome-scale metabolic model of an organism that the file does not name: 3 reactions and 3 genes.

1. riboflavin kinase, EC 2.7.1.26
   ATP + riboflavin -> ADP + FMN + H+  (system)
   Genes: TD01GL003251

2. FMN reductase [NAD(P)H], EC 1.5.1.39
   FMN + NADH-P-OR-NOP + 2 H+ -> FMNH2 + NAD(P)+  (system)
   Genes: TD01GL002739

3. aerobic 5,6-dimethylbenzimidazole synthase, EC 1.13.11.79
   FMNH2 + oxygen -> dialurate + 5,6-dimethylbenzimidazole + D-erythrose 4-phosphate  (system)
   Genes: TD01GL002776

Subsystem: 5,6-dimethylbenzimidazole biosynthesis I (aerobic)